allOutput (diCenzo-GC/Rhizobium_review_article): Thiamine metabolism
Organism: an organism or community that the file does not name
6 reactions and 6 genes.
The model file names no subsystems; reactions are grouped by the subsystem or pathway that their identifiers have in BiGG, VMH, KEGG or MetaCyc, so a group may be only a fragment of its pathway.

- ATP + Toxopyrimidine <=> ADP + 4-Amino-5-phosphomethyl-2-methylpyrimidine in the cytosol. Hydroxymethylpyrimidine kinase (EC 2.7.1.49), encoded by smb20962. PROTEIN_ASSOCIATION:ThiD;KEGG_RID:R03471;PROTEIN_CLASS:2.7.1.49;SUPPORT_LEVEL:Experimental;REFERENCES:Finan et al 1986; Pobigaylo et al 2008;The inclusion of thiamine in the medium during this TnSeq study meant that this reaction was non-essential.
- ATP + 4-Amino-5-phosphomethyl-2-methylpyrimidine <=> ADP + 4-Amino-2-methyl-5-diphosphomethylpyrimidine in the cytosol. Phoshomethylpyrimidine kinase (EC 2.7.4.7), encoded by smb20962. PROTEIN_ASSOCIATION:ThiD;KEGG_RID:R04509;PROTEIN_CLASS:2.7.4.7;SUPPORT_LEVEL:Experimental;REFERENCES:Finan et al 1986; Pobigaylo et al 2008;The inclusion of thiamine in the medium during this TnSeq study meant that this reaction was non-essential.
- H+ + 4-Methyl-5--2-phosphoethyl-thiazole + 4-Amino-2-methyl-5-diphosphomethylpyrimidine <=> PPi + Thiamine phosphate in the cytosol. 2-Methyl-4-amino-5-hydroxymethylpyrimidine diphosphate 4-methyl-4-aminopyridine-5-methyltransferase (EC 2.5.1.3), encoded by smc03996 or smb20618. PROTEIN_ASSOCIATION:(ThiE2 or ThiE);KEGG_RID:R03223;PROTEIN_CLASS:2.5.1.3;SUPPORT_LEVEL:Experimental but incomplete;REFERENCES:Finan et al 1986;Experimental evidence is consistent with ThiE catalyzing this reaction, but it has not been examined whether ThiE2 can also perform this reaction.  In B. subtilis, the TenI protein first converts the substrate of the cpd02654 substrate of this reaction to a different metabolite, which is then used by ThiE (Hazra et al 2011), but ThiE can also usethe cpd02654 substrate in vitro.  As we did not detect a TenI ortholog in S. meliloti, we have set ThiE to u
- ATP + Thiamine phosphate => ADP + TPP in the cytosol. Thiamine-phosphate kinase (EC 2.7.4.16), encoded by smc03995. PROTEIN_ASSOCIATION:Smc03995;KEGG_RID:R00617;PROTEIN_CLASS:2.7.4.16;SUPPORT_LEVEL:Predicted;REFERENCES:This study;The smc03995 gene appeared essential in this TnSeq data.  As this gene appears to be part of an operon with thiE2 (involved in the previous reaction in thiamine biosynthesis), and as the protein catalyzing the current reaction has not been identified, we predict that Smc03995 may fulfill this function.  However, this may be incorrect, particularly as thiamine was included in the medium, which we expect should have rendered this reaction non-essential (and thus smc03995 still being 
- Glycine => 3 H+ + Iminoglycine in the cytosol. glycine oxidase (EC 1.4.3.19), encoded by smb20616. PROTEIN_ASSOCIATION:ThiO;KEGG_RID:R07463;PROTEIN_CLASS:1.4.3.19;SUPPORT_LEVEL:Experimental;REFERENCES:Finan et al 1986; Pobigaylo et al 2008;The inclusion of thiamine in the medium during this TnSeq study meant that this reaction was non-essential.
- Pyruvate + H+ + Glyceraldehyde3-phosphate => CO2 + 1-deoxy-D-xylulose5-phosphate in the cytosol. 1-deoxy-D-xylulose-5-phosphate synthase (EC 2.2.1.7), encoded by smc00972. PROTEIN_ASSOCIATION:Dxs;KEGG_RID:R05636;PROTEIN_CLASS:2.2.1.7;SUPPORT_LEVEL:Experimental;REFERENCES:Cowie et al 2006; This study

Genes: smb20962, smb20616, smc03996, smb20618, smc03995, smc00972